L-glutamine biosynthesis I in an organism or community that the file does not name
Subsystem of MGYG000316747.gff (ParkinsonLab/ChickenGIT_modeling), a genome-scale metabolic model of an organism or community that the file does not name. It holds 3 reactions and 1 gene.

1. L-Glutamate:ammonia ligase (ADP-forming), EC 6.3.1.2
   ATP + L-Glutamate + NH3 => H+ + ADP + Phosphate + L-Glutamine  (cytosol)
   Genes: MGYG000316747_51_2142_76

2. glutamine synthetase, putative, EC 6.3.1.2
   ATP + NH3 + Undecaprenyl-diphospho-N-acetylmuramoyl-(N-acetylglucosamine)-L-alanyl-D-glutamyl-L-lysyl-D-alanyl-D-alanine => H+ + ADP + Phosphate + Undecaprenyl-diphospho-N-acetylmuramoyl-(N-acetylglucosamine)-L-alanyl-D-glutaminyl-L-lysyl-D-alanyl-D-alanine  (cytosol)
   Genes: MGYG000316747_51_2142_76

3. glutamine synthetase, putative, EC 6.3.1.2
   ATP + NH3 + Undecaprenyl-diphospho-N-acetylmuramoyl--N-acetylglucosamine-L-ala-D-glu-meso-2-6-diaminopimeloyl-D-ala-D-ala => H+ + ADP + Phosphate + Undecaprenyl-diphospho-N-acetylmuramoyl-(N-acetylglucosamine)-L-alanyl-D-glutaminyl-meso-2,6-diaminopimeloyl-D-alanyl-D-alanine  (cytosol)
   Genes: MGYG000316747_51_2142_76